762948.4 (emmamglass/ProbioticsAndWomensHealth): Galactose metabolism
Organism: Rothia dentocariosa ATCC 17931
8 reactions and 13 genes.
The model file names no subsystems; reactions are grouped by the subsystem or pathway that their identifiers have in BiGG, VMH, KEGG or MetaCyc, so a group may be only a fragment of its pathway.
Identifiers like erf:FIU90_05980 are KEGG genes, often of other species, which seem to stand in for this genome's matching genes.

reaction | equation | compartment | EC | gene rule | PMID
rxn38829_c: 4-epimerase | UDP-glucose <-> UDP-galactose | cytosol | 5.1.3.2 | erf:FIU90_05980 or rdn:HMPREF0733_10134 or cai:Caci_0994 or rdn:HMPREF0733_11714 or ccro:CMC5_056710 | -
rxn00358_c: UDP-D-galactopyranose furanomutase | UDP-galactose <-> UDP-D-galacto-1,4-furanose | cytosol | 5.4.99.9 | rdn:HMPREF0733_10049 | -
rxn33560_c: Stachyose Fructohydrolase | Stachyose + H2O <-> Manninotriose + D-Fructose | cytosol | 3.2.1.26 | rdn:HMPREF0733_10340 | -
rxn33488_c: Sucrose Alpha-Glucohydrolase | H2O + Sucrose <-> D-Fructose + ALPHA-D-GLUCOSE | cytosol | 3.2.1.10, 3.2.1.20, 3.2.1.26 | rdn:HMPREF0733_10340 or rdn:HMPREF0733_10220 or rdn:HMPREF0733_10219 or dco:SAMEA4475696_1400 | -
rxn31954_c: Raffinose Fructohydrolase | Melitose + H2O <-> Melibiose + D-Fructose | cytosol | 3.2.1.26 | rdn:HMPREF0733_10340 | -
rxn34770_c: ATP:D-galactose 1-phosphotransferase | Galactose + ATP <-> D-Galactose 1-phosphate + ADP + H+ | cytosol | 2.7.1.6 | rdn:HMPREF0733_10882 | -
rxn33087_c: ATP:D-tagatose-6-phosphate 1-phosphotransferase | D-Tagatose 6-phosphate + ATP <-> D-Tagatose 1,6-biphosphate + ADP + H+ | cytosol | 2.7.1.11, 2.7.1.144, 2.7.1.56 | rdn:HMPREF0733_10351 | -
rxn34771_c: Galactose Oxidase | H2O + O2 + Galactose -> D-Galactonate + H2O2 + H+ | cytosol | 1.1.3.9 | mbd:MEBOL_006748 | -